AGORA2 Enterococcus faecium UAA723: Drug metabolism
Organism: Enterococcus faecium UAA723
4 reactions and 2 genes.

1. Chloramphenicol Microbiota nitroreduction
   Chloramphenicol + proton + Nicotinamide adenine dinucleotide phosphate - reduced <=> Water + Nicotinamide adenine dinucleotide phosphate + Nitrosochloramphenicol  (cytosol)
   Genes: 1157461.3.2619.peg

2. Clonazepam Microbiota nitroreduction
   Clonazepam + 3 proton + 3 Nicotinamide adenine dinucleotide phosphate - reduced <=> 7-Aminoclonazepam + 2 Water + 3 Nicotinamide adenine dinucleotide phosphate  (cytosol)
   Genes: 1157461.3.2619.peg

3. Cytidine Deaminase (Gemcitabine)
   Gemcitabine + Water + proton => 2,2-Difluorodeoxyuridine + Ammonium  (cytosol)
   Genes: 1157461.3.84.peg

4. Nitrazepam Microbiota nitroreduction
   3 proton + 3 Nicotinamide adenine dinucleotide phosphate - reduced + Nitrazepam, Benzalin, Neozepam <=> 7-Amino Nitrozepam + 2 Water + 3 Nicotinamide adenine dinucleotide phosphate  (cytosol)
   Genes: 1157461.3.2619.peg

Genes: 1157461.3.2619.peg, 1157461.3.84.peg